Sulfur relay system - Burkholderia pseudomallei MSHR511
KEGG pathway bpsm04122
Organism: Burkholderia pseudomallei MSHR511 (Prokaryotes > Bacteria > Betaproteobacteria > Burkholderia)
Projected from a reference pathway through KEGG orthologs, so not all of it need apply to this organism.
Class: Genetic Information Processing > Folding, sorting and degradation

[Interactions and regulation (reference wiring, genes placed by orthology)]
- iscS/BBQ_3990 [iscS] activates BBQ_4370 [TST].
- iscS/BBQ_3990 [iscS] activates BBQ_1858 [tusA].
- moaD binds BBQ_2967 [moeB].
- moaD activates BBQ_1350 [MOCS2B].
- iscS/BBQ_3990 [iscS] activates BBQ_2967 [moeB].

[Genes]
- BBQ_3990: beta-eliminating lyase family protein [K04487; EC 2.8.1.7]
- iscS (BBQ_1024): cysteine desulfurase IscS [K04487; EC 2.8.1.7]
- BBQ_4370: rhodanese-like domain protein [K01011; EC 2.8.1.1, 2.8.1.2]
- BBQ_1858: sirA-like family protein [K04085; EC 2.8.1.-]
- trmU (BBQ_419): tRNA (5-methylaminomethyl-2-thiouridylate)-methyltransferase [K00566; EC 2.8.1.13]
- BBQ_1350: moaE family protein [K03635; EC 2.8.1.12]
- moaA (BBQ_1123): molybdenum cofactor biosynthesis protein A [K03639; EC 4.1.99.22]
- moaA (BBQ_854): molybdenum cofactor biosynthesis protein A [K03639; EC 4.1.99.22]
- moaD (BBQ_1349): molybdopterin converting factor, subunit 1 [K03636]
- BBQ_2967: thiF family protein [K21029; EC 2.7.7.80]
- moaC (BBQ_2663): molybdenum cofactor biosynthesis protein C [K03637; EC 4.6.1.17]
- BBQ_822: molybdenum cofactor synthesis domain protein [K03831; EC 2.7.7.75]
- thiS (BBQ_141): thiamine biosynthesis protein ThiS [K03154]
